# Cardiolipin Biosynthesis CL(8:0/10:0/a-17:0/i-19:0) (SMP0306468)

Organism: Mus musculus
Category: Metabolite Pathway / Metabolic

## Summary
Cardiolipin (CL) is an important component of the inner mitochondrial membrane where it constitutes about 20% of the total lipid composition. It is essential for the optimal function of numerous enzymes that are involved in mitochondrial energy metabolism (Wikipedia). Cardiolipin biosynthesis occurs mainly in the mitochondria, but there also exists an alternative synthesis route for CDP-diacylglycerol that takes place in the endoplasmic reticulum. This second route may supplement this pathway. All membrane-localized enzymes are coloured dark green in the image. First, dihydroxyacetone phosphate (or glycerone phosphate) from glycolysis is used by the cytosolic enzyme glycerol-3-phosphate dehydrogenase [NAD(+)] to synthesize sn-glycerol 3-phosphate. Second, the mitochondrial outer membrane enzyme glycerol-3-phosphate acyltransferase esterifies an acyl-group to the sn-1 position of sn-glycerol 3-phosphate to form 1-acyl-sn-glycerol 3-phosphate (lysophosphatidic acid or LPA). Third, the enzyme 1-acyl-sn-glycerol-3-phosphate acyltransferase converts LPA into phosphatidic acid (PA or 1,2-diacyl-sn-glycerol 3-phosphate) by esterifying an acyl-group to the sn-2 position of the glycerol backbone. PA is then transferred to the inner mitochondrial membrane to continue cardiolipin synthesis. Fourth, magnesium-dependent phosphatidate cytidylyltransferase catalyzes the conversion of PA into CDP-diacylglycerol. Fifth, CDP-diacylglycerol--glycerol-3-phosphate 3-phosphatidyltransferase synthesizes phosphatidylglycerophosphate (PGP). Sixth, phosphatidylglycerophosphatase and protein-tyrosine phosphatase dephosphorylates PGP to form phosphatidylglycerol (PG). Last, cardiolipin synthase catalyzes the synthesis of cardiolipin by transferring a phosphatidyl group from a second CDP-diacylglycerol to PG. It requires a divalent metal cation cofactor.

## Reactions among these elements
1. Dihydroxyacetone phosphate + NADH => Glycerol 3-phosphate + NAD; catalysed by Glycerol-3-phosphate dehydrogenase [NAD(+)], cytoplasmic (Gpd1)
2. Octanoyl-CoA + Glycerol 3-phosphate => Coenzyme A + LysoPA(8:0/0:0); catalysed by Glycerol-3-phosphate acyltransferase (Gpam)

## Proteins
Glycerol-3-phosphate dehydrogenase [NAD(+)], cytoplasmic (Gpd1, P13707); Glycerol-3-phosphate dehydrogenase [NAD(+)], cytoplasmic (Gpd1, Q5DTS5); 1-Acyl-sn-glycerol-3-phosphate acyltransferase epsilon (Agpat5, Q9D1E8); 1-acyl-sn-glycerol-3-phosphate acyltransferase epsilon (Agpat5, Q8CGN6); Phosphatidate cytidylyltransferase 2 (Cds2, Q99L43); Phosphatidate cytidylyltransferase 2 (Cds2, Q6NSU1); CDP-diacylglycerol--glycerol-3-phosphate 3-phosphatidyltransferase, mitochondrial (Pgs1, Q8BHF7); CDP-diacylglycerol--glycerol-3-phosphate 3-phosphatidyltransferase, mitochondrial (Pgs1, Q8R4R7); Phosphatidylglycerophosphatase and protein-tyrosine phosphatase 1 (Ptpmt1, Q66GT5); Phosphatidylglycerophosphatase and protein-tyrosine phosphatase 1 (Ptpmt1, Q9D622); Glycerol-3-phosphate acyltransferase; Cardiolipin synthase

## Genes in the diagram
Gpam, Crls1

## Metabolites
CDP-DG(a-17:0/i-19:0); Coenzyme A; Cytidine monophosphate; Cytidine triphosphate; Decanoyl-CoA; Dihydroxyacetone phosphate; Glycerol 3-phosphate; Hydrogen Ion; LysoPA(8:0/0:0); NAD; NADH; Octanoyl-CoA; PA(8:0/10:0); PG(16:0/16:0); Phosphate; Pyrophosphate; Water

## References
PMID 3027100, PMID 3755721, PMID 3015943, PMID 1721057, PMID 16682971, PMID 16141072